Cardiolipin Biosynthesis CL(i-13:0/i-24:0/i-17:0/a-21:0) (SMP0060703, PW061653)

Organism: Homo sapiens
Category: Disease

Reactions:
1. NADH + Dihydroxyacetone phosphate + Hydrogen Ion => NAD + Glycerol 3-phosphate; catalysed by Glycerol-3-phosphate dehydrogenase [NAD(+)], cytoplasmic (GPD1)
2. Isotridecanoyl-CoA + Glycerol 3-phosphate => Coenzyme A + LPA(i-13:0/0:0); catalysed by Glycerol-3-phosphate acyltransferase 1, mitochondrial (GPAM)
3. Isotetracosanoyl-CoA + LPA(i-13:0/0:0) => Coenzyme A + PA(i-13:0/i-24:0); catalysed by 1-acyl-sn-glycerol-3-phosphate acyltransferase epsilon (AGPAT5)
4. Cytidine triphosphate + PA(i-13:0/i-24:0) => CDP-DG(i-13:0/i-24:0) + Pyrophosphate; catalysed by Phosphatidate cytidylyltransferase 2 (CDS2); EC 2.7.7.41
5. CDP-DG(i-13:0/i-24:0) + Glycerol 3-phosphate => Cytidine monophosphate + PGP(i-13:0/i-24:0); catalysed by CDP-diacylglycerol--glycerol-3-phosphate 3-phosphatidyltransferase, mitochondrial (PGS1); EC 2.7.8.5
6. Water + PGP(i-13:0/i-24:0) => PG(i-13:0/i-24:0) + Phosphate; catalysed by Phosphatidylglycerophosphatase and protein-tyrosine phosphatase 1 (PTPMT1)
7. PG(i-13:0/i-24:0) + CDP-DG(i-17:0/a-21:0) => Cytidine monophosphate + CL(i-13:0/i-24:0/i-17:0/a-21:0); catalysed by Cardiolipin synthase (CRLS1)

Linked pathways:
Glycolysis via Dihydroxyacetone phosphate

Proteins:
Phosphatidate cytidylyltransferase 2 (CDS2, O95674); Cardiolipin synthase (CRLS1, Q9UJA2); CDP-diacylglycerol--glycerol-3-phosphate 3-phosphatidyltransferase, mitochondrial (PGS1, Q32NB8); Glycerol-3-phosphate acyltransferase 1, mitochondrial (GPAM, Q9HCL2); Glycerol-3-phosphate dehydrogenase [NAD(+)], cytoplasmic (GPD1, P21695); Phosphatidylglycerophosphatase and protein-tyrosine phosphatase 1 (PTPMT1, Q8WUK0); 1-acyl-sn-glycerol-3-phosphate acyltransferase epsilon (AGPAT5, Q9NUQ2)

Metabolites:
CDP-DG(i-13:0/i-24:0); CDP-DG(i-17:0/a-21:0); CL(i-13:0/i-24:0/i-17:0/a-21:0); Coenzyme A; Cytidine monophosphate; Cytidine triphosphate; Dihydroxyacetone phosphate; Glycerol 3-phosphate; Hydrogen Ion; Isotetracosanoyl-CoA; Isotridecanoyl-CoA; LPA(i-13:0/0:0); NAD; NADH; PA(i-13:0/i-24:0); PG(i-13:0/i-24:0); PGP(i-13:0/i-24:0); Phosphate; Pyrophosphate; Water

Description:
Cardiolipin (CL) is an important component of the inner mitochondrial membrane where it constitutes about 20% of the total lipid composition. It is essential for the optimal function of numerous enzymes that are involved in mitochondrial energy metabolism. (Wikipedia) Cardiolipin biosynthesis occurs mainly in the mitochondria, but there also exists an alternative synthesis route for CDP-diacylglycerol that takes place in the endoplasmic reticulum. This second route may supplement this pathway. All membrane-localized enzymes are coloured dark green in the image. First, dihydroxyacetone phosphate (or glycerone phosphate) from glycolysis is used by the cytosolic enzyme glycerol-3-phosphate dehydrogenase [NAD(+)] to synthesize sn-glycerol 3-phosphate. Second, the mitochondrial outer membrane enzyme glycerol-3-phosphate acyltransferase esterifies an acyl-group to the sn-1 position of sn-glycerol 3-phosphate to form 1-acyl-sn-glycerol 3-phosphate (lysophosphatidic acid or LPA). Third, the enzyme 1-acyl-sn-glycerol-3-phosphate acyltransferase converts LPA into phosphatidic acid (PA or 1,2-diacyl-sn-glycerol 3-phosphate) by esterifying an acyl-group to the sn-2 position of the glycerol backbone. PA is then transferred to the inner mitochondrial membrane to continue cardiolipin synthesis. Fourth, magnesium-dependent phosphatidate cytidylyltransferase catalyzes the conversion of PA into CDP-diacylglycerol. Fifth, CDP-diacylglycerol--glycerol-3-phosphate 3-phosphatidyltransferase synthesizes phosphatidylglycerophosphate (PGP). Sixth, phosphatidylglycerophosphatase and protein-tyrosine phosphatase dephosphorylates PGP to form phosphatidylglycerol (PG). Last, cardiolipin synthase catalyzes the synthesis of cardiolipin by transferring a phosphatidyl group from a second CDP-diacylglycerol to PG. It requires a divalent metal cation cofactor. Newly synthesized cardiolipins undergo remodeling, a process carried out by the enzyme tafazzin. A mutated tafazzin gene disrupts this post-synthetic remodeling and causes Barth syndrome (BTHS), an X-linked human disease (PMID: 16973164). BTHS patients seem to lack acyl specificity and consequently, many potential cardiolipin species can exist (PMID: 16226238).

References:
PMID 16678169, PMID 21173190, PMID 22409430, PMID 18238778, PMID 16460752, PMID 24549054, PMID 7772607, PMID 14702039, PMID 17974005